SRR9222316.asm1 (Gibbons-Lab/2021_microbiome_course_data): Fructose and mannose metabolism
Organism: an organism or community that the file does not name
7 reactions and 6 genes.
The model file names no subsystems; reactions are grouped by the subsystem or pathway that their identifiers have in BiGG, VMH, KEGG or MetaCyc, so a group may be only a fragment of its pathway.

1. A6PAG
   ATP + D-Galactose → ADP + D-Galactose 6-phosphate + H+  (cytosol)
   Genes: k141_44_58

2. ABFPT2
   ATP + Beta-D-fructose → ADP + D-Fructose 6-phosphate + H+  (cytosol)

3. CD6P
   CTP + D-Fructose 6-phosphate → CDP + D-Fructose 1,6-bisphosphate + H+  (cytosol)
   Genes: k141_32_23

4. ID6P
   D-Fructose 6-phosphate + ITP → D-Fructose 1,6-bisphosphate + H+ + IDP  (cytosol)
   Genes: k141_32_23

5. UTP:D-fructose-6-phosphate 1-phosphotransferase EC:2.7.1.11
   D-Fructose 6-phosphate + UTP → D-Fructose 1,6-bisphosphate + H+ + UDP  (cytosol)
   Genes: k141_32_23

6. D Fructose 1 phosphate D glyceraldehyde 3 phosphate lyase, EC 4.1.2.13
   D-Fructose 1-phosphate ⇌ Dihydroxyacetone phosphate + D-Glyceraldehyde  (cytosol)
   Genes: k141_49_12

7. D sorbitol dehydrogenase  D fructose producing, EC 1.1.1.14, 1.1.1.15
   NAD+ + D-Sorbitol → D-Fructose + H+ + NADH  (cytosol)
   Genes: k141_13_7 or k141_76_148 or k141_76_87

Genes: k141_44_58, k141_32_23, k141_49_12, k141_13_7, k141_76_148, k141_76_87